One subsystem of AGORA2 Bacillus atrophaeus ATCC 49822 2, a genome-scale metabolic model of Bacillus atrophaeus ATCC 49822 2, version 2.01: 15 reactions and 25 genes.

- 1-Pyrroline-5-carboxylate + 2 H2O + NAD+ -> L-glutamate + H+ + NADH in the cytosol. 1-pyrroline-5-carboxylate dehydrogenase (EC 1.5.1.12), encoded by BATR8222_RS15470 or BATR8222_RS08110.
- ATP + L-glutamate + H+ <-> ADP + L-Glutamyl 1-phosphate in the cytosol. ATP:L-glutamate 1-phosphotransferase, encoded by WP_003326871.1 or BATR8222_RS07655.
- ATP + L-glutamate + Ammonium -> ADP + L-glutamine + H+ + phosphate in the cytosol. Glutamine Synthetase (EC 6.3.1.2), encoded by 743711.3.131_18.peg.
- D-Glutamyl-peptide + L-glutamine <-> 5-L-Glutamyl-D-glutamyl-peptide + Ammonium in the cytosol. L-Glutamine:D-glutamyl-peptide 5-glutamyltransferase, encoded by WP_003327206.1 or BATR8222_RS12350.
- L-glutamine + H2O -> L-glutamate + Ammonium in the cytosol. glutaminase (EC 1.4.1.13, 1.4.7.1, 3.5.1.2, 3.5.1.38, 4.3.3.6, 6.3.4.2, 6.3.5.2, 6.3.5.4, 6.3.5.5), encoded by 743711.3.1806.peg or 743711.3.405.peg.
- L-glutamate + H+ -> 4-Aminobutanoate + CO2 in the cytosol. Glutamate Decarboxylase (EC 4.1.1.15), encoded by AAHT65_RS14735 [WP_003329126.1] or BATR8222_RS02025.
- 4-Aminobutanoate + 2-Oxoglutarate -> L-glutamate + Succinic semialdehyde in the cytosol. 4-aminobutyrate transaminase (EC 2.6.1.19), encoded by BATR8222_RS16175 or BATR8222_RS11120.
- L-glutamate + H2O + NAD+ -> 2-Oxoglutarate + H+ + NADH + Ammonium in the cytosol. glutamate dehydrogenase (NAD) (EC 1.4.1.4), encoded by 743711.3.1186_6.peg or 743711.3.3315_6.peg.
- 2-Oxoglutarate + D-alanine <-> D-Glutamate + Pyruvate in the cytosol. D-alanine transaminase (EC 2.6.1.21), encoded by BATR8222_RS15380 or WP_003327785.1.
- D-Glutamate <-> 5-Oxo-D-proline + H2O in the cytosol. D-Glutamate hydro-lyase (cyclizing), encoded by BATR8222_RS11090 or WP_003325255.1.
- D-Glutamate <-> L-glutamate in the cytosol. glutamate racemase (EC 5.1.1.3), encoded by 743711.3.3859.peg.
- L-glutamate + H2O + NADP+ <-> 2-Oxoglutarate + H+ + NADPH + Ammonium in the cytosol. glutamate dehydrogenase (NADP) (EC 1.4.1.4), encoded by 743711.3.1822_8.peg.
- 2 L-glutamate + NADP+ <-> 2-Oxoglutarate + L-glutamine + H+ + NADPH in the cytosol. L-Glutamate:NADP+ oxidoreductase (transaminating) (EC 1.4.1.13), encoded by BATR8222_RS19330 and BATR8222_RS19335.
- 2-Oxoglutarate + L-glutamine + H+ + NADH -> 2 L-glutamate + NAD+ in the cytosol. glutamate synthase (NADH2) (EC 1.4.1.13), encoded by 743711.3.4101_2.peg or 743711.3.4102_1.peg.
- L-Glutamate 5-semialdehyde + H2O + NAD+ -> L-glutamate + 2 H+ + NADH in the cytosol. 1-pyrroline-5-carboxylate dehydrogenase (EC 1.5.1.12), encoded by BATR8222_RS15470 or BATR8222_RS08110.

Genes: BATR8222_RS16175, BATR8222_RS11120, BATR8222_RS15380, WP_003327785.1, WP_003326871.1, BATR8222_RS07655, 743711.3.131_18.peg, AAHT65_RS14735, BATR8222_RS02025, 743711.3.1186_6.peg, 743711.3.3315_6.peg, 743711.3.1822_8.peg, WP_003327206.1, BATR8222_RS12350, BATR8222_RS11090, WP_003325255.1, 743711.3.1806.peg, 743711.3.405.peg, BATR8222_RS19330, BATR8222_RS19335, 743711.3.3859.peg, 743711.3.4101_2.peg, 743711.3.4102_1.peg, BATR8222_RS15470, BATR8222_RS08110

Subsystem: Glutamate metabolism